Methylglyoxal Metabolism in an organism or community that the file does not name
Subsystem of ModelinRefCondition_oaa_c (bgoli/cbmpy-dev), a genome-scale metabolic model of an organism or community that the file does not name. It holds 3 reactions.
The model file names no subsystems; reactions are grouped by the subsystem or pathway that their identifiers have in BiGG, VMH, KEGG or MetaCyc, so a group may be only a fragment of its pathway.

1. methylglyoxal synthase, EC 4.2.3.3
   Dihydroxyacetone phosphate -> Phosphate + Methylglyoxal  (cytosol)

2. lactoylglutathione lyase, EC 4.4.1.5
   Reduced glutathione + Methylglyoxal <-> (R)-S-Lactoylglutathione  (cytosol)

3. hydroxyacylglutathione hydrolase, EC 3.1.2.6
   H2O + (R)-S-Lactoylglutathione -> H+ + Reduced glutathione + D-Lactate  (cytosol)